Diaphorobacter-nitroreducens (paromita98/RECONSTRUCTION-OF-GENOME-SCALE-METABOLIC-MODEL): anandamide biosynthesis II
Organism: Diaphorobacter nitroreducens
60 reactions.

- H2O + Lecithin <=> H+ + Carboxylic acid + 2-Lysolecithin in the cytosol. Phosphatidylcholine 2-acylhydrolase (EC 3.1.1.4), no gene assigned.
- H2O + Plasmenylethanolamine <=> H+ + Carboxylic acid + 1-Alkenylglycerophosphoethanolamine in the cytosol. Plasmenylethanolamine 2-acylhydrolase (EC 3.1.1.4), no gene assigned.
- H2O + 1-Radyl-2-acyl-sn-glycero-3-phosphocholine <=> H+ + Carboxylic acid + 1-Alkyl-sn-glycero-3-phosphocholine in the cytosol. Plasmanylcholine 2-acylhydrolase (EC 3.1.1.4), no gene assigned.
- H2O + Plasmenylcholine <=> H+ + Carboxylic acid + 1-Alkenylglycerophosphocholine in the cytosol. Plasmenylcholine 2-acylhydrolase (EC 3.1.1.4), no gene assigned.
- H2O + Plasmenylcholine <=> H+ + Alkanate + 1-Alkenylglycerophosphocholine in the cytosol. Plasmenylcholine 2-acylhydrolase (EC 3.1.1.4), no gene assigned.
- H2O + phosphatidylethanolamine didodecanoyl => H+ + ddca + 1-Acyl-sn-glycero-3-phosphoethanolamine dodecanoyl in the cytosol. Phospholipase A2 (phosphatidylethanolamine, n-C12:0) (periplasm) (EC 3.1.1.4), no gene assigned.
- H2O + phosphatidylethanolamine ditetradecanoyl => H+ + Myristic acid + 1-Acyl-sn-glycero-3-phosphoethanolamine tetradecanoyl in the cytosol. Phospholipase A2 (phosphatidylethanolamine, n-C14:0) (periplasm) (EC 3.1.1.4), no gene assigned.
- H2O + phosphatidylethanolamine ditetradec-7-enoyl => H+ + tetradecenoate + 1-Acyl-sn-glycero-3-phosphoethanolamine tetradec-7-enoyl in the cytosol. Phospholipase A2 (phosphatidylethanolamine, n-C14:1) (periplasm) (EC 3.1.1.4), no gene assigned.
- H2O + phosphatidylethanolamine dihexadecanoyl => H+ + Palmitate + 1-Acyl-sn-glycero-3-phosphoethanolamine hexadecanoyl in the cytosol. Phospholipase A2 (phosphatidylethanolamine, n-C16:0) (periplasm) (EC 3.1.1.4), no gene assigned.
- H2O + phosphatidylethanolamine dihexadec-9enoyl => H+ + hexadecenoate + 1-Acyl-sn-glycero-3-phosphoethanolamine hexadec-9-enoyl in the cytosol. Phospholipase A2 (phosphatidylethanolamine, n-C16:1) (periplasm) (EC 3.1.1.4), no gene assigned.
- H2O + phosphatidylethanolamine dioctadecanoyl => H+ + ocdca + 2-Acyl-sn-glycero-3-phosphoethanolamine (n-C18:0) in the cytosol. Phospholipase A2 (phosphatidylethanolamine, n-C18:0) (periplasm) (EC 3.1.1.4), no gene assigned.
- H2O + phosphatidylethanolamine dioctadec-11-enoyl => H+ + octadecenoate + L-2-Lysophosphatidylethanolamine in the cytosol. Phospholipase A2 (phosphatidylethanolamine, n-C18:1) (periplasm) (EC 3.1.1.4), no gene assigned.
- H2O + Phosphatidylglycerol didodecanoyl => H+ + ddca + 1-Acyl-sn-glycero-3-phosphoglycerol dodecanoyl in the cytosol. Phospholipase A2 (phosphatidylglycerol, n-C12:0) (periplasm) (EC 3.1.1.4), no gene assigned.
- H2O + Phosphatidylglycerol ditetradecanoyl => H+ + Myristic acid + 1-Acyl-sn-glycero-3-phosphoglycerol tetradecanoyl in the cytosol. Phospholipase A2 (phosphatidylglycerol, n-C14:0) (periplasm) (EC 3.1.1.4), no gene assigned.
- H2O + Phosphatidylglycerol ditetradec-7-enoyl => H+ + tetradecenoate + 1-Acyl-sn-glycero-3-phosphoglycerol tetradec-7-enoyl in the cytosol. Phospholipase A2 (phosphatidylglycerol, n-C14:1) (periplasm) (EC 3.1.1.4), no gene assigned.
- H2O + Phosphatidylglycerol dihexadecanoyl => H+ + Palmitate + 1-Acyl-sn-glycero-3-phosphoglycerol hexadecanoyl in the cytosol. Phospholipase A2 (phosphatidylglycerol, n-C16:0) (periplasm) (EC 3.1.1.4), no gene assigned.
- H2O + Phosphatidylglycerol dihexadec-9-enoyl => H+ + hexadecenoate + 1-Acyl-sn-glycero-3-phosphoglycerol hexadec-9-enoyl in the cytosol. Phospholipase A2 (phosphatidylglycerol, n-C16:1) (periplasm) (EC 3.1.1.4), no gene assigned.
- H2O + Phosphatidylglycerol dioctadecanoyl => H+ + ocdca + 1-Acyl-sn-glycero-3-phosphoglycerol octadecanoyl in the cytosol. Phospholipase A2 (phosphatidylglycerol, n-C18:0) (periplasm) (EC 3.1.1.4), no gene assigned.
- H2O + Phosphatidylglycerol dioctadec-11-enoyl => H+ + octadecenoate + 1-Acyl-sn-glycero-3-phosphoglycerol octadec-11-enoyl in the cytosol. Phospholipase A2 (phosphatidylglycerol, n-C18:1) (periplasm) (EC 3.1.1.4), no gene assigned.
- Acyl-CoA + 2-Acyl-sn-glycerol 3-phosphate => H+ + CoA + 1,2-diacyl-sn-glycerol 3-phosphate in the cytosol. Acyl-CoA:2-acyl-sn-glycerol-3-phosphate O-acyltransferase (EC 2.3.1.51), no gene assigned.
- Glycerol-3-phosphate + Acyl-CoA => CoA + 2-Acyl-sn-glycerol 3-phosphate in the cytosol. Acyl-CoA:sn-glycerol-3-phosphate 2-O-acyltransferase (EC 2.3.1.15), no gene assigned.
- H+ + Dodecanoyl-ACP + 1-dodecanoyl-sn-glycerol 3-phosphate => ACP + 1,2-didodecanoyl-sn-glycerol 3-phosphate in the cytosol. 1-tetradecanoyl-sn-glycerol 3-phosphate O-acyltransferase (n-C12:0) (EC 2.3.1.51), no gene assigned.
- H+ + Myristoyl-ACP + 1-tetradecanoyl-sn-glycerol 3-phosphate <=> ACP + 1,2-ditetradecanoyl-sn-glycerol 3-phosphate in the cytosol. 1-tetradecanoyl-sn-glycerol 3-phosphate O-acyltransferase (n-C14:0) (EC 2.3.1.51), no gene assigned.
- Glycerol-3-phosphate + Myristoyl-ACP <=> ACP + 1-tetradecanoyl-sn-glycerol 3-phosphate in the cytosol. glycerol-3-phosphate acyltransferase (C14:0) (EC 2.3.1.15), no gene assigned.
- H+ + Myristoyl-CoA + 1-tetradecanoyl-sn-glycerol 3-phosphate => CoA + 1,2-ditetradecanoyl-sn-glycerol 3-phosphate in the cytosol. myristoyl-1-acylglycerol-3-phosphate O-acyltransferase (EC 2.3.1.51), no gene assigned.
- H2O + 1,2-ditetradecanoyl-sn-glycerol 3-phosphate => 2 H+ + Myristic acid + 1-tetradecanoyl-sn-glycerol 3-phosphate in the cytosol. Phospholipase A2 (phosphatidate, n-C14:0) (periplasm) (EC 3.1.1.4), no gene assigned.
- H2O + 1,2-didodecanoyl-sn-glycerol 3-phosphate => 2 H+ + ddca + 1-dodecanoyl-sn-glycerol 3-phosphate in the cytosol. Phospholipase A2 (phosphatidate, n-C12:0) (periplasm) (EC 3.1.1.4), no gene assigned.
- Tetradecenoyl-ACP + 1-tetradec-7-enoyl-sn-glycerol 3-phosphate => ACP + 1,2-ditetradec-7-enoyl-sn-glycerol 3-phosphate in the cytosol. 1-tetradec-7-enoyl-sn-glycerol 3-phosphate O-acyltransferase (n-C14:1) (EC 2.3.1.51), no gene assigned.
- H2O + 1,2-ditetradec-7-enoyl-sn-glycerol 3-phosphate => H+ + 1-tetradec-7-enoyl-sn-glycerol 3-phosphate + tetradecenoate in the cytosol. Phospholipase A2 (phosphatidate, n-C14:1) (periplasm) (EC 3.1.1.4), no gene assigned.
- Palmitoyl-ACP + 1-hexadecanoyl-sn-glycerol 3-phosphate => ACP + 1,2-dihexadecanoyl-sn-glycerol 3-phosphate in the cytosol. 1-hexadecanoyl-sn-glycerol 3-phosphate O-acyltransferase (n-C16:0) (EC 2.3.1.51), no gene assigned.
- H2O + 1,2-dihexadecanoyl-sn-glycerol 3-phosphate => H+ + Palmitate + 1-hexadecanoyl-sn-glycerol 3-phosphate in the cytosol. Phospholipase A2 (phosphatidate, n-C16:0) (periplasm) (EC 3.1.1.4), no gene assigned.
- CoA + 1-hexadecanoyl-sn-glycerol 3-phosphate => H+ + Glycerol-3-phosphate + Palmitoyl-CoA in the cytosol. glycerol-3-phosphate: acyl-coa acyltransferase (16:0) (EC 2.3.1.15), no gene assigned.
- Glycerol-3-phosphate + Dodecanoyl-ACP => ACP + 1-dodecanoyl-sn-glycerol 3-phosphate in the cytosol. glycerol-3-phosphate acyltransferase (C12:0) (EC 2.3.1.15), no gene assigned.
- H+ + Glycerol-3-phosphate + Tetradecenoyl-ACP => ACP + 1-tetradec-7-enoyl-sn-glycerol 3-phosphate in the cytosol. glycerol-3-phosphate acyltransferase (C14:1) (EC 2.3.1.15), no gene assigned.
- H+ + Glycerol-3-phosphate + Palmitoyl-ACP => ACP + 1-hexadecanoyl-sn-glycerol 3-phosphate in the cytosol. glycerol-3-phosphate acyltransferase (C16:0) (EC 2.3.1.15), no gene assigned.
- Palmitoyl-CoA + 1-hexadecanoyl-sn-glycerol 3-phosphate => CoA + 1,2-dihexadecanoyl-sn-glycerol 3-phosphate in the cytosol. palmitoyl-1-acylglycerol-3-phosphate O-acyltransferase (EC 2.3.1.51), no gene assigned.
- H+ + Glycerol-3-phosphate + Hexadecenoyl-ACP => ACP + 1-hexadec-9-enoyl-sn-glycerol 3-phosphate in the cytosol. glycerol-3-phosphate acyltransferase (C16:1) (EC 2.3.1.15), no gene assigned.
- Hexadecenoyl-ACP + 1-hexadec-9-enoyl-sn-glycerol 3-phosphate => ACP + 1,2-dihexadec-9-enoyl-sn-glycerol 3-phosphate in the cytosol. 1-hexadec-7-enoyl-sn-glycerol 3-phosphate O-acyltransferase (n-C16:1) (EC 2.3.1.51), no gene assigned.
- H2O + 1,2-dihexadec-9-enoyl-sn-glycerol 3-phosphate => H+ + 1-hexadec-9-enoyl-sn-glycerol 3-phosphate + hexadecenoate in the cytosol. Phospholipase A2 (phosphatidate, n-C16:1) (periplasm) (EC 3.1.1.4), no gene assigned.
- Glycerol-3-phosphate + Octadecanoyl-ACP => ACP + 1-octadecanoyl-sn-glycerol 3-phosphate in the cytosol. glycerol-3-phosphate acyltransferase (C18:0) (EC 2.3.1.15), no gene assigned.
- H+ + Octadecanoyl-ACP + 1-octadecanoyl-sn-glycerol 3-phosphate => ACP + 1,2-dioctadecanoyl-sn-glycerol 3-phosphate in the cytosol. 1-octadecanoyl-sn-glycerol 3-phosphate O-acyltransferase (n-C18:0) (EC 2.3.1.51), no gene assigned.
- H2O + 1,2-dioctadecanoyl-sn-glycerol 3-phosphate => 2 H+ + 1-octadecanoyl-sn-glycerol 3-phosphate + ocdca in the cytosol. Phospholipase A2 (phosphatidate, n-C18:0) (periplasm) (EC 3.1.1.4), no gene assigned.
- H+ + strcoa + 1-octadecanoyl-sn-glycerol 3-phosphate => CoA + 1,2-dioctadecanoyl-sn-glycerol 3-phosphate in the cytosol. stearoyl-1-acylglycerol-3-phosphate O-acyltransferase (EC 2.3.1.51), no gene assigned.
- H+ + Glycerol-3-phosphate + Octadecenoyl-ACP => ACP + 1-octadec-11-enoyl-sn-glycerol 3-phosphate in the cytosol. glycerol-3-phosphate acyltransferase (C18:1) (EC 2.3.1.15), no gene assigned.
- Octadecenoyl-ACP + 1-octadec-11-enoyl-sn-glycerol 3-phosphate => ACP + 1,2-dioctadec-11-enoyl-sn-glycerol 3-phosphate in the cytosol. 1-octadec-7-enoyl-sn-glycerol 3-phosphate O-acyltransferase (n-C18:1) (EC 2.3.1.51), no gene assigned.
- H2O + 1,2-dioctadec-11-enoyl-sn-glycerol 3-phosphate => H+ + 1-octadec-11-enoyl-sn-glycerol 3-phosphate + octadecenoate in the cytosol. Phospholipase A2 (phosphatidate, n-C18:1) (periplasm) (EC 3.1.1.4), no gene assigned.
- Glycerol-3-phosphate + Myristoyl-CoA => CoA + 1-tetradecanoyl-sn-glycerol 3-phosphate in the cytosol. myristoyl-glycerol-3-phosphate O-acyltransferase (EC 2.3.1.15), no gene assigned.
- Glycerol-3-phosphate + strcoa => CoA + 1-octadecanoyl-sn-glycerol 3-phosphate in the cytosol. acyl-CoA:sn-glycerol-3-phosphate 1-O-acyltransferase (EC 2.3.1.15), no gene assigned.
- Glycerol-3-phosphate + fa11coa => CoA + 1-isoheptadecanoyl-sn-glycerol 3-phosphate in the cytosol. isoheptadecanoyl-glycerol-3-phosphate O-acyltransferase (EC 2.3.1.15), no gene assigned.
- fa11coa + 1-isoheptadecanoyl-sn-glycerol 3-phosphate => H+ + CoA + 1,2-diisoheptadecanoyl-sn-glycerol 3-phosphate in the cytosol. isoheptadecanoyl-1-acylglycerol-3-phosphate O-acyltransferase (EC 2.3.1.51), no gene assigned.
- Glycerol-3-phosphate + fa12coa => CoA + 1-anteisoheptadecanoyl-sn-glycerol 3-phosphate in the cytosol. anteisoheptadecanoyl-glycerol-3-phosphate O-acyltransferase (EC 2.3.1.15), no gene assigned.
- fa12coa + 1-anteisoheptadecanoyl-sn-glycerol 3-phosphate => H+ + CoA + 1,2-dianteisoheptadecanoyl-sn-glycerol 3-phosphate in the cytosol. anteisoheptadecanoyl-1-acylglycerol-3-phosphate O-acyltransferase (EC 2.3.1.51), no gene assigned.
- Glycerol-3-phosphate + fa1coa => CoA + 1-isotetradecanoyl-sn-glycerol 3-phosphate in the cytosol. isotetradecanoyl-glycerol-3-phosphate O-acyltransferase (EC 2.3.1.15), no gene assigned.
- fa1coa + 1-isotetradecanoyl-sn-glycerol 3-phosphate => H+ + CoA + 1,2-diisotetradecanoyl-sn-glycerol 3-phosphate in the cytosol. isotetradecanoyl-1-acylglycerol-3-phosphate O-acyltransferase (EC 2.3.1.51), no gene assigned.
- Glycerol-3-phosphate + fa3coa => CoA + 1-isopentadecanoyl-sn-glycerol 3-phosphate in the cytosol. isopentadecanoyl-glycerol-3-phosphate O-acyltransferase (EC 2.3.1.15), no gene assigned.
- fa3coa + 1-isopentadecanoyl-sn-glycerol 3-phosphate => H+ + CoA + 1,2-diisopentadecanoyl-sn-glycerol 3-phosphate in the cytosol. isopentadecanoyl-1-acylglycerol-3-phosphate O-acyltransferase (EC 2.3.1.51), no gene assigned.
- Glycerol-3-phosphate + fa4coa => CoA + 1-anteisopentadecanoyl-sn-glycerol 3-phosphate in the cytosol. anteisopentadecanoyl-glycerol-3-phosphate O-acyltransferase (EC 2.3.1.15), no gene assigned.
- fa4coa + 1-anteisopentadecanoyl-sn-glycerol 3-phosphate => H+ + CoA + 1,2-dianteisopentadecanoyl-sn-glycerol 3-phosphate in the cytosol. anteisopentadecanoyl-1-acylglycerol-3-phosphate O-acyltransferase (EC 2.3.1.51), no gene assigned.
- Glycerol-3-phosphate + fa6coa => CoA + 1-isohexadecanoyl-sn-glycerol 3-phosphate in the cytosol. isohexadecanoyl-glycerol-3-phosphate O-acyltransferase (EC 2.3.1.15), no gene assigned.
- fa6coa + 1-isohexadecanoyl-sn-glycerol 3-phosphate => H+ + CoA + 1,2-diisohexadecanoyl-sn-glycerol 3-phosphate in the cytosol. isohexadecanoyl-1-acylglycerol-3-phosphate O-acyltransferase (EC 2.3.1.51), no gene assigned.